A KEGG organism pathway
Organism: Procambarus clarkii (red swamp crayfish) (Eukaryotes > Animals > other Arthropods > Crustaceans)
The steps and any description are KEGG's general ones. This genome's genes are matched to them by orthology.

Reactions:
- Sulfate => Adenylyl sulfate. ATP + Sulfate <=> Diphosphate + Adenylyl sulfate (R00529, EC 2.7.7.4). Catalysed by 3'-phosphoadenosine 5'-phosphosulfate synthase: Papss (123767919).
- Adenylyl sulfate => 3'-Phosphoadenylyl sulfate. ATP + Adenylyl sulfate <=> ADP + 3'-Phosphoadenylyl sulfate (R00509, EC 2.7.1.25). Catalysed by 3'-phosphoadenosine 5'-phosphosulfate synthase: Papss.

Name of this pathway: Sulfur cycle - Procambarus clarkii (red swamp crayfish)
KEGG pathway pcla01320
Class: Pathway map

Sulfur is one of the six most common chemical elements CHNOPS that constitute living organisms. This map shows a biogeochemical cycle of sulfur compounds and how different microorganisms are responsible for chemical transformations under different environments including atmospheric, hydrospheric and lithospheric environments. Details of chemical reactions and responsible enzymes are shown in map00920 for Sulfur metabolism. Here chemical transformations are represented by KEGG modules, including sulfur reduction from elemental sulfur to hydrogen sulfide by sulfur-reducing bacteria and archaea, sulfide oxidation from hydrogen sulfide to elemental sulfur by sulfur-oxidizing phototrophs, sulfur oxidataion from thiosulfate to sulfate by sulfur-oxidizing chemotrophs, dissimilatory sulfate reduction by sulfate-reducing bacteria and archaea, and assimilatory sulfate reduction by both prokaryotes and eukaryotes excluding animals.
